One subsystem of EMBL GEMs Bacillus andreraoultii, a genome-scale metabolic model of Bacillus andreraoultii: 17 reactions and 15 genes.
The model file names no subsystems; reactions are grouped by the subsystem or pathway that their identifiers have in BiGG, VMH, KEGG or MetaCyc, so a group may be only a fragment of its pathway.

1. Arginase, EC 3.5.3.1
   L-Arginine + H2O → Urea + L Ornithine  (cytosol)
   Genes: WP_033827222.1

2. Ornithine carbamoyltransferase, EC 2.1.3.3
   Carbamoyl phosphate + L Ornithine ⇌ L-Citrulline + H+ + Phosphate  (cytosol)
   Genes: WP_042337566.1

3. Ornithine transaminase, EC 2.6.1.13
   2-Oxoglutarate + L Ornithine → L-Glutamate + L-Glutamate 5-semialdehyde  (cytosol)
   Genes: WP_033828038.1

4. Histidinol phosphate transaminase, EC 2.6.1.9
   L-Glutamate + 3-(Imidazol-4-yl)-2-oxopropyl phosphate → 2-Oxoglutarate + H+ + L-Histidinol phosphate  (cytosol)
   Genes: WP_033826475.1 or WP_033828478.1

5. Ornithine transacetylase, EC 2.3.1.35
   N2-Acetyl-L-ornithine + L-Glutamate ⇌ N-Acetyl-L-glutamate + L Ornithine  (cytosol)
   Genes: WP_042337569.1

6. Dihydroxy acid dehydratase  2 3 dihydroxy 3 methylpentanoate
   (R)-2,3-Dihydroxy-3-methylpentanoate → H2O + R 2 Oxo 3 methylpentanoate  (cytosol)
   Genes: WP_033829410.1

7. Isoleucine dehydrogenase, EC 1.4.1.20, 1.4.1.9
   H2O + L-Isoleucine + Nicotinamide adenine dinucleotide ⇌ H+ + Nicotinamide adenine dinucleotide - reduced + Ammonium + R 2 Oxo 3 methylpentanoate  (cytosol)
   Genes: WP_033828462.1

8. Imidazole glycerol 3 phosphate synthase, EC 2.4.2.-, 4.1.3.-, 4.3.2.
   L-Glutamine + 5-[(5-phospho-1-deoxyribulos-1-ylamino)methylideneamino]-1-(5-phosphoribosyl)imidazole-4-carboxamide → 5-Amino-1-(5-Phospho-D-ribosyl)imidazole-4-carboxamide + D-erythro-1-(Imidazol-4-yl)glycerol 3-phosphate + L-Glutamate + 2 H+  (cytosol)
   Genes: WP_033828480.1

9. Imidazoleglycerol phosphate dehydratase, EC 4.2.1.19
   D-erythro-1-(Imidazol-4-yl)glycerol 3-phosphate + H+ → H2O + 3-(Imidazol-4-yl)-2-oxopropyl phosphate  (cytosol)
   Genes: WP_033828636.1

10. Methylmalonate semialdehyde dehydrogenase  acylating
   Coenzyme A + Nicotinamide adenine dinucleotide + S Methylmalonate semialdehyde → CO2 + Nicotinamide adenine dinucleotide - reduced + Propanoyl-CoA  (cytosol)

11. Phosphoribosyl AMP cyclohydrolase, EC 3.5.4.19
   H+ + H2O + 1-(5-Phosphoribosyl)-AMP → 1-(5-Phosphoribosyl)-5-[(5-phosphoribosylamino)methylideneamino]imidazole-4-carboxamide  (cytosol)
   Genes: WP_033828481.1

12. Tryptophanase  L cysteine, EC 4.4.1.1, 4.4.1.28, 4.4.1.8
   L-Cysteine + H2O → H+ + Hydrogen sulfide + Ammonium + Pyruvate  (cytosol)
   Genes: WP_033828722.1

13. 2 keto 4 methylthiobutyrate transamination
   L-Aspartate + 2-keto-4-methylthiobutyrate → L-Methionine + Oxaloacetate  (cytosol)
   Genes: WP_033827664.1

14. L methionine R oxide  H2O2
   Hydrogen peroxide + L-Methionine → H2O + L methionine R oxide  (cytosol)
   Genes: WP_033828680.1

15. L methionine R oxide reductase  trdrd
   Reduced thioredoxin + L methionine R oxide → H2O + L-Methionine + Oxidized thioredoxin  (cytosol)
   Genes: WP_033828680.1

16. L methionine S oxide reductase  H2O2
   Hydrogen peroxide + L-Methionine → H2O + L Methionine S oxide  (cytosol)
   Genes: WP_033828679.1

17. L methionine S oxide reductase  trdrd, EC 1.8.4.13, 1.8.4.14
   Reduced thioredoxin + L Methionine S oxide → H2O + L-Methionine + Oxidized thioredoxin  (cytosol)
   Genes: WP_033828679.1

Genes: WP_033827222.1, WP_033829410.1, WP_033826475.1, WP_033828478.1, WP_033828480.1, WP_033828636.1, WP_033828462.1, WP_033828680.1, WP_033828679.1, WP_042337566.1, WP_033828038.1, WP_042337569.1, WP_033828481.1, WP_033828722.1, WP_033827664.1

Subsystem: Amino acids and related molecules